A KEGG organism pathway
Organism: Azoarcus sp. CIB (Prokaryotes > Bacteria > Betaproteobacteria > Azoarcus)
Projected from a reference pathway through KEGG orthologs, so not all of it need apply to this organism.

[Reaction sequence 1 (genes listed for only part of it)]
(1) Pyruvate => (R)-2-Methylmalate. Reaction R07399. No gene is listed for this step.
(2) (R)-2-Methylmalate <=> 2-Methylmaleate. (R)-2-Methylmalate <=> 2-Methylmaleate + H2O (R03896, EC 4.2.1.35). Catalysed by 3-isopropylmalate/(R)-2-methylmalate dehydratase large subunit: AzCIB_3044; 3-isopropylmalate/(R)-2-methylmalate dehydratase small subunit: AzCIB_3043.
(3) 2-Methylmaleate <=> D-erythro-3-Methylmalate. 2-Methylmaleate + H2O <=> D-erythro-3-Methylmalate (R03898, EC 4.2.1.35). Catalysed by 3-isopropylmalate/(R)-2-methylmalate dehydratase large subunit: AzCIB_3044; 3-isopropylmalate/(R)-2-methylmalate dehydratase small subunit: AzCIB_3043.
(4) D-erythro-3-Methylmalate <=> 2-Oxobutanoate. 2-Oxobutanoate + CO2 + NADH + H+ <=> D-erythro-3-Methylmalate + NAD+ (R00994, EC 1.1.1.85). Catalysed by 3-isopropylmalate dehydrogenase: AzCIB_3042.

[Further reactions]
- Pyruvate => (S)-2-Acetolactate. (S)-2-Acetolactate + CO2 <=> 2 Pyruvate (R00226, EC 2.2.1.6). Catalysed by acetolactate synthase I/II/III large subunit: AzCIB_3525, AzCIB_3049; acetolactate synthase I/III small subunit: AzCIB_3526, AzCIB_3048.
- Itaconate <=> Itaconyl-CoA. ATP + Itaconate + CoA <=> ADP + Orthophosphate + Itaconyl-CoA (R02404, EC 6.2.1.5). Catalysed by succinyl-CoA synthetase alpha subunit: AzCIB_0673; succinyl-CoA synthetase beta subunit: AzCIB_0672.

The pathway described above: C5-Branched dibasic acid metabolism - Azoarcus sp. CIB
KEGG pathway azi00660
Class: Metabolism > Carbohydrate metabolism
